AGORA2 Lachnoclostridium nov ERR1204062: Vitamin B6 metabolism
Organism: Lachnoclostridium nov ERR1204062
6 reactions and 4 genes.
Reactions are grouped by the subsystem they have in other AGORA2 strains.

- H2O + O-Phospho-4-hydroxy-L-threonine -> 4-Hydroxy-L-threonine + phosphate in the cytoplasm. 4-Hydroxy-L-threonine synthase (EC 4.2.3.1), encoded by ERR1204062.contigs.RAST.CDS.3098.
- D-Erythrose 4-phosphate + H2O + NAD+ <-> 4-Phospho-D-erythronate + 2 H+ + NADH in the cytoplasm. Erythrose 4-phosphate dehydrogenase (EC 1.2.1.72), encoded by ERR1204062.contigs.RAST.CDS.2846 or ERR1204062.contigs.RAST.CDS.1274.
- Glyceraldehyde 3-phosphate + L-glutamine + D-ribulose 5-phosphate(2-) -> L-glutamate + 3 H2O + H+ + phosphate + Pyridoxal 5-phosphate in the cytoplasm. Pyridoxine biosynthesis glutamine amidotransferase (EC 2.4.2.-), no gene assigned.
- ATP + Pyridoxamine -> ADP + H+ + Pyridoxamine 5-phosphate in the cytoplasm. Pyridoxamine Kinase (EC 2.7.1.35), encoded by ERR1204062.contigs.RAST.CDS.3156.
- ATP + Pyridoxal -> ADP + H+ + Pyridoxal 5-phosphate in the cytoplasm. Pyridoxal Kinase (EC 2.7.1.35), encoded by ERR1204062.contigs.RAST.CDS.3156.
- ATP + Pyridoxine -> ADP + H+ + Pyridoxine 5-phosphate in the cytoplasm. Pyridoxine Kinase (EC 2.7.1.35), encoded by ERR1204062.contigs.RAST.CDS.3156.

Genes: ERR1204062.contigs.RAST.CDS.3098, ERR1204062.contigs.RAST.CDS.2846, ERR1204062.contigs.RAST.CDS.1274, ERR1204062.contigs.RAST.CDS.3156